Path2Models BMID000000141614: Biosynthesis of unsaturated fatty acids
Organism: Acetobacter pasteurianus IFO 3283-22
6 reactions and 7 genes.
The model assigns no subsystems; reactions are grouped by the KEGG pathway of their KEGG reaction, so a group may be only a fragment of its pathway. Arrows are two-way because the pipeline did not curate directions.

1. R07765 (MNXR1839_i), EC 1.3.1.93
   H(+) + NADH(2-) + (2E)-Octadecenoyl-[acp] ⇌ Octadecanoyl-[acyl-carrier protein] + NAD(+)  (intracellular)
   Genes: APA22_11520 or APA22_11280

2. R07764 (MNXR148_i), EC 4.2.1.134
   H2O + (2E)-Octadecenoyl-[acp] ⇌ 3-Hydroxyoctadecanoyl-[acp]  (intracellular)
   Genes: APA22_06590

3. R07763 (MNXR192_i), EC 1.1.1.100
   H(+) + 3-Oxostearoyl-[acp] + NADPH ⇌ 3-Hydroxyoctadecanoyl-[acp] + NADP(+)  (intracellular)
   Genes: APA22_11750 or APA22_22030

4. R07759 (MNXR60504_i), EC 1.1.1.-, 1.1.1.211, 1.1.1.330
   H(+) + 3-oxooctadecanoyl-CoA(4-) + NADPH ⇌ 3-hydroxyoctadecanoyl-CoA(4-) + NADP(+)  (intracellular)
   Genes: APA22_11750 or APA22_22030

5. R07762 (MNXR36453_i), EC 2.3.1.179, 2.3.1.199, 2.3.1.41
   CO(2) + 3-Oxostearoyl-[acp] + holo-[acyl-carrier protein] ⇌ carboxyacetyl-[acyl-carrier protein] + palmitoyl-[acyl-carrier protein]  (intracellular)
   Genes: APA22_11730

6. Palmitoyl-CoA hydrolase (MNXR1988_i), EC 3.1.2.2, 3.1.2.22
   H2O + palmitoyl-CoA ⇌ H(+) + palmitate + CoA  (intracellular)
   Genes: APA22_05590

Genes: APA22_11520, APA22_11280, APA22_06590, APA22_11730, APA22_11750, APA22_22030, APA22_05590